Nucleotides and nucleic acids in an organism or community that the file does not name
Subsystem of SRR9219826.asm1 (Gibbons-Lab/2021_microbiome_course_data), a genome-scale metabolic model of an organism or community that the file does not name. It holds 3 reactions and 2 genes.
The model file names no subsystems; reactions are grouped by the subsystem or pathway that their identifiers have in BiGG, VMH, KEGG or MetaCyc, so a group may be only a fragment of its pathway.

reaction | equation | compartment | EC | gene rule | PMID
PRFGS_1: Phosphoribosylformylglycinamidine synthase | ATP + N2-Formyl-N1-(5-phospho-D-ribosyl)glycinamide + L-Glutamine + H2O => ADP + 2-(Formamido)-N1-(5-phospho-D-ribosyl)acetamidine + L-Glutamate + 2 H+ + Phosphate | cytosol | 6.3.5.3 | k141_39_304 | -
PRAIS_1: Phosphoribosylaminoimidazole synthetase | ATP + 2-(Formamido)-N1-(5-phospho-D-ribosyl)acetamidine => ADP + 5-amino-1-(5-phospho-D-ribosyl)imidazole + H+ + Phosphate | cytosol | 6.3.3.1 | k141_39_308 | -
URIC: Uricase | 2 H2O + O2 + Urate => Allantoin + CO2 + Hydrogen peroxide | cytosol | 1.7.3.3 | - | -